One subsystem of AGORA2 Enterococcus faecium E1162, a genome-scale metabolic model of Enterococcus faecium E1162, version 2.01: 62 reactions and 41 genes.

1. dTDP-4-amino-4,6-dideoxy-D-glucose ammonia-lyase(dTDP-3-oxo-4,6-dideoxy-D-glucose-forming)
   dTDP-4-amino-4,6-dideoxy-D-galactose <-> dTDP-3-oxo-4,6-dideoxy-D-glucose + Ammonium  (cytosol)
   Genes: EFME1162_RS13180 or E6A31_RS09245 [WP_002296449.1]

2. R07384
   CMP + 2 H+ + Plasmenylethanolamine <-> 1-Alkenyl-2-acylglycerol + CDP-ethanolamine(1-)  (cytosol)
   Genes: mraY [WP_002286639.1] or EFME1162_RS15025

3. CDP-glycerol polyglycerophosphate glycerophosphotransferase
   N-Acetyl-beta-D-mannosaminyl-1,4-N-acetyl-D- glucosaminyldiphosphoundecaprenol + 45 CDPglycerol <-> 45 CMP + 45 H+ + Prenol-45n teichoic acid  (cytosol)

4. D-alanine-polyphosphoribitol ligase
   45 D-alanine + 45 ATP + Prenol-45n teichoic acid -> 45 AMP + 45 H2O + 45 Diphosphate + Prenol-45n teichoic acid-alanine substituted  (cytosol)
   Genes: EFME1162_RS10930 and EFME1162_RS10920 and (EFME1162_RS10925 or dltC [WP_002288092.1]) and (EFME1162_RS10935 or EFME1162_RS10940)

5. Teichoic acid D-alanine substituted export
   Peptidoglycan polymer (n-1 subunits) + Prenol-45n teichoic acid-alanine substituted <-> glycerol teichoic acid (n=45), linked, D-ala substituted + Undecaprenyl phosphate  (cytosol)
   Genes: EFME1162_RS13915 and (EFME1162_RS13910 or EFME1162_RS10355)

6. UDP-N-acetylglucosamine:undecaprenylphosphate N-acetylglucosamine -1-phosphate transferase, EC 2.7.8.33
   UDP-N-acetyl-alpha-D-glucosamine(2-) + Undecaprenyl phosphate -> UMP + Undecaprenyl diphospho N-acetyl-glucosamine  (cytosol)
   Genes: EFME1162_RS13965

7. Minor teichoic acid synthesis (n=30)
   H2O + 30 UDP-N-acetyl-D-galactosamine(2-) + 30 UDPglucose <-> minor teichoic acid (acetylgalactosamine glucose phosphate, n=30) + 30 UDP + 30 UMP  (cytosol)

8. phospho-N-acetylmuramoyl-pentapeptide-transferase (gamma-glutamate), EC 2.7.8.13
   UDP-N-acetylmuramoyl-L-alanyl-gamma-D-glutamyl-L-lysyl-D-alanyl-D-alanine + Undecaprenyl phosphate -> Undecaprenyl-diphospho-N-acetylmuramoyl-L-alanyl-gamma-D-glutamyl-L-lysyl-D-alanyl-D-alanine + UMP  (cytosol)
   Genes: mraY [WP_002286639.1] or EFME1162_RS15025

9. UDP-N-acetylglucosamine-N-acetylmuramyl-(pentapeptide)pyrophosphoryl-undecaprenol N-acetylglucosamine transferase, EC 2.4.1.227
   Undecaprenyl-diphospho-N-acetylmuramoyl-L-alanyl-gamma-D-glutamyl-L-lysyl-D-alanyl-D-alanine + UDP-N-acetyl-alpha-D-glucosamine(2-) -> H+ + Undecaprenyl-diphospho-N-acetylmuramoyl-(N-acetylglucosamine)-L-alanyl-gamma-D-glutamyl-L-lysyl-D-alanyl-D-alanine + UDP  (cytosol)
   Genes: EFME1162_RS15015 or murG [WP_002286637.1]

10. glutamine synthetase (uaaGgla), EC 6.3.1.2
   ATP + Ammonium + Undecaprenyl-diphospho-N-acetylmuramoyl-(N-acetylglucosamine)-L-alanyl-gamma-D-glutamyl-L-lysyl-D-alanyl-D-alanine -> ADP + H+ + phosphate + Undecaprenyl-diphospho-N-acetylmuramoyl-(N-acetylglucosamine)-L-alanyl-D-isoglutaminyl-L-lysyl-D-alanyl-D-alanine  (cytosol)
   Genes: EFME1162_RS11095

11. phospho-N-acetylmuramoyl-pentapeptide-transferase (meso-2,6-diaminopimelate), EC 2.7.8.13
   Undecaprenyl phosphate + UDP-N-acetylmuramoyl-L-alanyl-D-glutamyl-meso-2,6-diaminopimeloyl-D-alanyl-D-alanine -> Undecaprenyl-diphospho-N-acetylmuramoyl-L-alanyl-D-glutamyl-meso-2,6-diaminopimeloyl-D-alanyl-D-alanine + UMP  (cytosol)
   Genes: mraY [WP_002286639.1] or EFME1162_RS15025

12. UDP-N-acetylglucosamine-N-acetylmuramyl-(pentapeptide)pyrophosphoryl-undecaprenol N-acetylglucosamine transferase, EC 2.4.1.227
   UDP-N-acetyl-alpha-D-glucosamine(2-) + Undecaprenyl-diphospho-N-acetylmuramoyl-L-alanyl-D-glutamyl-meso-2,6-diaminopimeloyl-D-alanyl-D-alanine -> H+ + Undecaprenyl-diphospho-N-acetylmuramoyl-(N-acetylglucosamine)-L-ala-D-glu-meso-2,6-diaminopimeloyl-D-ala-D-ala + UDP  (cytosol)
   Genes: EFME1162_RS15015 or murG [WP_002286637.1]

13. glutamine synthetase (uaagmda), EC 6.3.1.2
   ATP + Ammonium + Undecaprenyl-diphospho-N-acetylmuramoyl-(N-acetylglucosamine)-L-ala-D-glu-meso-2,6-diaminopimeloyl-D-ala-D-ala -> ADP + H+ + phosphate + Undecaprenyl-diphospho-N-acetylmuramoyl-(N-acetylglucosamine)-L-alanyl-D-glutaminyl-meso-2,6-diaminopimeloyl-D-alanyl-D-alanine  (cytosol)
   Genes: EFME1162_RS11095

14. Peptidoglycan subunit synthesis
   Peptidoglycan polymer (n-1 subunits) + H+ + Undecaprenyl-diphospho-N-acetylmuramoyl-(N-acetylglucosamine)-L-ala-D-glu-meso-2,6-diaminopimeloyl-D-ala-D-ala -> Peptidoglycan polymer (n subunits) + CO2 + Undecaprenyl diphosphate  (cytosol)
   Genes: EFME1162_RS10145 or EFME1162_RS12335

15. undecaprenyl-diphosphatase, EC 3.6.1.27
   H2O + Undecaprenyl diphosphate -> H+ + phosphate + Undecaprenyl phosphate  (cytosol)
   Genes: EFME1162_RS21615 or E6A31_RS05850 [WP_002289121.1]

16. Teichoic acid glucose substituted export
   Peptidoglycan polymer (n-1 subunits) + Prenol-45n teichoic acid-glucose substituted <-> glycerol teichoic acid (n=45), linked, glucose substituted + Undecaprenyl phosphate  (cytosol)
   Genes: EFME1162_RS13915 and (EFME1162_RS13910 or EFME1162_RS10355)

17. Teichoic acid unsubstituted export
   Peptidoglycan polymer (n-1 subunits) + Prenol-45n teichoic acid <-> glycerol teichoic acid (n=45), linked, unsubstituted + Undecaprenyl phosphate  (cytosol)
   Genes: EFME1162_RS13915 and (EFME1162_RS10355 or EFME1162_RS13910)

18. Polyglycerol-phosphate alpha-glucosyltransferase
   Prenol-45n teichoic acid + 45 UDPglucose <-> 45 H+ + Prenol-45n teichoic acid-glucose substituted + 45 UDP  (cytosol)

19. Ethanolamine ammonia-lyase, EC 4.3.1.7
   Ethanolamine -> Acetaldehyde + Ammonium  (cytosol)
   Genes: EFME1162_RS20840 or purB [WP_002288023.1]

20. glucosamine-1-phosphate N-acetyltransferase, EC 2.3.1.157
   Acetyl-CoA + D-Glucosamine 1-phosphate -> N-Acetyl-D-glucosamine 1-phosphate + CoA + H+  (cytosol)
   Genes: 535206.4.2173_5_4.peg

21. glutamine synthetase (uaaAgld), EC 6.3.1.2
   ATP + Ammonium + Undecaprenyl-diphospho-N-acetylmuramoyl-(N-acetylglucosamine)-L-alanyl-D-glutamyl-L-lysyl-D-alanyl-D-alanine -> ADP + H+ + phosphate + Undecaprenyl-diphospho-N-acetylmuramoyl-(N-acetylglucosamine)-L-alanyl-D-glutaminyl-L-lysyl-D-alanyl-D-alanine  (cytosol)
   Genes: EFME1162_RS11095

22. Hexadecanoyl(palmitoyl)-glycerol-3-phosphate O-acyltransferase
   Glycerol 3-phosphate + fa6coa,Iso-C16:0 CoA Isohexadecanoyl-CoA <-> 1-hexadecanoyl-sn-glycerol 3-phosphate + CoA  (cytosol)
   Genes: plsY [WP_002296995.1] or (EFME1162_RS17295 and EFME1162_RS19435)

23. isoheptadecanoyl-UDP-glucosyltransferase (monoglucosyl)
   1,2-Diisoheptadecanoyl-sn-glycerol + UDPglucose <-> H+ + Monoglucosyl-1,2 diisoheptadecanoylglycerol + UDP  (cytosol)

24. isoheptadecanoyl-UDP-glucosyltransferase (diglucosyl)
   Monoglucosyl-1,2 diisoheptadecanoylglycerol + UDPglucose <-> Diglucosyl-1,2 diisoheptadecanoylglycerol + H+ + UDP  (cytosol)

25. isoheptadecanoyl-lipoteichoic acid synthesis (n=24), linked, unsubstituted, EC 2.7.8.12
   24 CDPglycerol + Diglucosyl-1,2 diisoheptadecanoylglycerol <-> 24 CMP + 24 H+ + Isoheptadecanoyllipoteichoic acid (n=24), linked, unsubstituted  (cytosol)

26. Isoheptadecanoyl-lipoteichoic acid synthesis n=24 linked glucose substituted
   Isoheptadecanoyllipoteichoic acid (n=24), linked, unsubstituted + 24 UDPglucose <-> 24 H+ + Isoheptadecanoyllipoteichoic acid (n=24), linked, glucose substituted + 24 UDP  (cytosol)

27. Isoheptadecanoyl-lipoteichoic acid synthesis n=24 unlinked D-alanine substituted
   24 D-alanine + 24 ATP + Isoheptadecanoyllipoteichoic acid (n=24), linked, unsubstituted -> 24 AMP + 24 H2O + Isoheptadecanoyllipoteichoic acid (n=24), linked, D-alanine substituted + 24 Diphosphate  (cytosol)
   Genes: EFME1162_RS10920

28. isoheptadecanoyl-lipoteichoic acid synthesis (n=24), linked, N-acetylglucosamine substituted, EC 2.7.8.-
   Isoheptadecanoyllipoteichoic acid (n=24), linked, unsubstituted + 24 UDP-N-acetyl-alpha-D-glucosamine(2-) <-> 24 H+ + Isoheptadecanoyllipoteichoic acid (n=24), linked, N-acetyl-D-glucosamine + 24 UDP  (cytosol)
   Genes: EFME1162_RS13965

29. phosphoglucosamine mutase, EC 5.4.2.10
   D-Glucosamine 1-phosphate <-> D-Glucosamine 6-phosphate  (cytosol)
   Genes: 535206.4.2052_3.peg or 535206.4.465_3.peg

30. Stearoyl-glycerol-3-phosphate O-acyltransferase
   Glycerol 3-phosphate + Stearoyl-CoA (n-C18:0CoA) -> 1-octadecanoyl-sn-glycerol 3-phosphate + CoA  (cytosol)
   Genes: plsY [WP_002296995.1] or (EFME1162_RS17295 and EFME1162_RS19435)

31. Stearoyl-UDP-glucosyltransferase monoglucosyl
   1,2-Diacyl-sn-glycerol (dioctadecanoyl, n-C18:0) + UDPglucose -> H+ + Monoglucosyl-1,2 distearoylglycerol + UDP  (cytosol)

32. Stearoyl-UDP-glucosyltransferase diglucosyl
   Monoglucosyl-1,2 distearoylglycerol + UDPglucose -> Diglucosyl-1,2 distearoylglycerol + H+ + UDP  (cytosol)

33. stearoyl-lipoteichoic acid synthesis (n=24), linked, unsubstituted, EC 2.7.8.12
   24 CDPglycerol + Diglucosyl-1,2 distearoylglycerol <-> 24 CMP + 24 H+ + Stearoyllipoteichoic acid (n=24), linked, unsubstituted  (cytosol)

34. Stearoyl-lipoteichoic acsd synthesis n=24 linked glucose substituted
   Stearoyllipoteichoic acid (n=24), linked, unsubstituted + 24 UDPglucose <-> 24 H+ + Stearoyllipoteichoic acid (n=24), linked, glucose substituted + 24 UDP  (cytosol)

35. Stearoyl-lipoteichoic acid synthesis n=24 unlinked D-alanine substituted
   24 D-alanine + 24 ATP + Stearoyllipoteichoic acid (n=24), linked, unsubstituted -> 24 AMP + 24 H2O + 24 Diphosphate + Stearoyllipoteichoic acid (n=24), linked, D-alanine substituted  (cytosol)
   Genes: EFME1162_RS10920

36. stearoyl-lipoteichoic acid synthesis (n=24), linked, N-acetylglucosamine substituted, EC 2.7.8.-
   Stearoyllipoteichoic acid (n=24), linked, unsubstituted + 24 UDP-N-acetyl-alpha-D-glucosamine(2-) <-> 24 H+ + Stearoyllipoteichoic acid (n=24), linked, N-acetyl-D-glucosamine + 24 UDP  (cytosol)
   Genes: EFME1162_RS13965

37. Tetradecanoyl-CoA(myristoyl)-glycerol-3-phosphate O-acyltransferase
   Glycerol 3-phosphate + Tetradecanoyl-CoA (n-C14:0CoA) <-> 1-tetradecanoyl-sn-glycerol 3-phosphate + CoA  (cytosol)
   Genes: plsY [WP_002296995.1] or (EFME1162_RS19435 and EFME1162_RS17295)

38. DTDP-4-Dehydrorhamnose 3, 5-Epimerase, EC 5.1.3.13
   dTDP-4-dehydro-6-deoxy-alpha-D-glucose(2-) -> dTDP-4-dehydro-6-deoxy-L-mannose(2-)  (cytosol)
   Genes: EFME1162_RS13940 or rfbC [WP_002286442.1]

39. anteisoheptadecanoyl-lipoteichoic acid synthesis (n=24), linked, unsubstituted, EC 2.7.8.12
   24 CDPglycerol + Diglucosyl-1,2 dianteisoheptadecanoylglycerol <-> Anteisoheptadecanoyllipoteichoic acid (n=24), linked, unsubstituted + 24 CMP + 24 H+  (cytosol)

40. Anteisoheptadecanoyl-lipoteichoic acid synthesis n=24 linked glucose substituted
   Anteisoheptadecanoyllipoteichoic acid (n=24), linked, unsubstituted + 24 UDPglucose <-> Anteisoheptadecanoyllipoteichoic acid (n=24), linked, glucose substituted + 24 H+ + 24 UDP  (cytosol)

41. Anteisoheptadecanoyl-lipoteichoic acid synthesis n=24 unlinked D-alanine substituted
   Anteisoheptadecanoyllipoteichoic acid (n=24), linked, unsubstituted + 24 D-alanine + 24 ATP -> Anteisoheptadecanoyllipoteichoic acid (n=24), linked, D-alanine substituted + 24 AMP + 24 H2O + 24 Diphosphate  (cytosol)
   Genes: EFME1162_RS10920

42. anteisoheptadecanoyl-lipoteichoic acid synthesis (n=24), linked, N-acetylglucosamine substituted, EC 2.7.8.-
   Anteisoheptadecanoyllipoteichoic acid (n=24), linked, unsubstituted + 24 UDP-N-acetyl-alpha-D-glucosamine(2-) <-> Anteisoheptadecanoyllipoteichoic acid (n=24), linked, N-acetyl-D-glucosamine + 24 H+ + 24 UDP  (cytosol)
   Genes: EFME1162_RS13965

43. Myristoyl-lipoteichoic acid synthesis n=24 unlinked D-alanine substituted
   24 D-alanine + 24 ATP + Myristoyllipoteichoic acid (n=24), linked, unsubstituted -> 24 AMP + 24 H2O + Myristoyllipoteichoic acid (n=24), linked, D-alanine substituted + 24 Diphosphate  (cytosol)
   Genes: EFME1162_RS10920

44. Palmitoyl-lipoteichoic acid synthesis n=24 unlinked D-alanine substituted
   24 D-alanine + 24 ATP + Palmitoyllipoteichoic acid (n=24), linked, unsubstituted -> 24 AMP + 24 H2O + Palmitoyllipoteichoic acid (n=24), linked, D-alanine substituted + 24 Diphosphate  (cytosol)
   Genes: EFME1162_RS10920

45. Anteisopentadecanoyl-lipoteichoic acid synthesis n=24 unlinked D-alanine substituted
   Anteisopentadecanoyllipoteichoic acid (n=24), linked, unsubstituted + 24 D-alanine + 24 ATP -> Anteisopentadecanoyllipoteichoic acid (n=24), linked, D-alanine substituted + 24 AMP + 24 H2O + 24 Diphosphate  (cytosol)
   Genes: EFME1162_RS10920

46. Isotetradecanoyl-lipoteichoic acid synthesis n=24 unlinked D-alanine substituted
   24 D-alanine + 24 ATP + Isotetradecanoyllipoteichoic acid (n=24), linked, unsubstituted -> 24 AMP + 24 H2O + Isotetradecanoyllipoteichoic acid (n=24), linked, D-alanine substituted + 24 Diphosphate  (cytosol)
   Genes: EFME1162_RS10920

47. Isopentadecanoyl-lipoteichoic acid synthesis n=24 unlinked D-alanine substituted
   24 D-alanine + 24 ATP + Isopentadecanoyllipoteichoic acid (n=24), linked, unsubstituted -> 24 AMP + 24 H2O + Isopentadecanoyllipoteichoic acid (n=24), linked, D-alanine substituted + 24 Diphosphate  (cytosol)
   Genes: EFME1162_RS10920

48. Isohexadecanoyl-lipoteichoic acid synthesis n=24 unlinked D-alanine substituted
   24 D-alanine + 24 ATP + Isohexadecanoyllipoteichoic acid (n=24), linked, unsubstituted -> 24 AMP + 24 H2O + Isohexadecanoyllipoteichoic acid (n=24), linked, D-alanine substituted + 24 Diphosphate  (cytosol)
   Genes: EFME1162_RS10920

49. myristoyl-lipoteichoic acid synthesis (n=24), linked, N-acetylglucosamine substituted, EC 2.7.8.-
   Myristoyllipoteichoic acid (n=24), linked, unsubstituted + 24 UDP-N-acetyl-alpha-D-glucosamine(2-) <-> 24 H+ + Myristoyllipoteichoic acid (n=24), linked, N-acetyl-D-glucosamine + 24 UDP  (cytosol)
   Genes: EFME1162_RS13965

50. palmitoyl-lipoteichoic acid synthesis (n=24), linked, N-acetylglucosamine substituted, EC 2.7.8.-
   Palmitoyllipoteichoic acid (n=24), linked, unsubstituted + 24 UDP-N-acetyl-alpha-D-glucosamine(2-) <-> 24 H+ + Palmitoyllipoteichoic acid (n=24), linked, N-acetyl-D-glucosamine + 24 UDP  (cytosol)
   Genes: EFME1162_RS13965

51. anteisopentadecanoyl-lipoteichoic acid synthesis (n=24), linked, N-acetylglucosamine substituted, EC 2.7.8.-
   Anteisopentadecanoyllipoteichoic acid (n=24), linked, unsubstituted + 24 UDP-N-acetyl-alpha-D-glucosamine(2-) <-> Anteisopentadecanoyllipoteichoic acid (n=24), linked, N-acetyl-D-glucosamine + 24 H+ + 24 UDP  (cytosol)
   Genes: EFME1162_RS13965

52. isotetradecanoyl-lipoteichoic acid synthesis (n=24), linked, N-acetylglucosamine substituted, EC 2.7.8.-
   Isotetradecanoyllipoteichoic acid (n=24), linked, unsubstituted + 24 UDP-N-acetyl-alpha-D-glucosamine(2-) <-> 24 H+ + Isotetradecanoyllipoteichoic acid (n=24), linked, N-acetyl-D-glucosamine + 24 UDP  (cytosol)
   Genes: EFME1162_RS13965

53. isopentadecanoyl-lipoteichoic acid synthesis (n=24), linked, N-acetylglucosamine substituted, EC 2.7.8.-
   Isopentadecanoyllipoteichoic acid (n=24), linked, unsubstituted + 24 UDP-N-acetyl-alpha-D-glucosamine(2-) <-> 24 H+ + Isopentadecanoyllipoteichoic acid (n=24), linked, N-acetyl-D-glucosamine + 24 UDP  (cytosol)
   Genes: EFME1162_RS13965

54. isohexadecanoyl-lipoteichoic acid synthesis (n=24), linked, N-acetylglucosamine substituted, EC 2.7.8.-
   Isohexadecanoyllipoteichoic acid (n=24), linked, unsubstituted + 24 UDP-N-acetyl-alpha-D-glucosamine(2-) <-> 24 H+ + Isohexadecanoyllipoteichoic acid (n=24), linked, N-acetyl-D-glucosamine + 24 UDP  (cytosol)
   Genes: EFME1162_RS13965

55. UDP-N-acetylenolpyruvoylglucosamine reductase, EC 1.1.1.158
   H+ + NADPH + UDP-N-acetyl-3-O-(1-carboxyvinyl)-D-glucosamine -> NADP+ + UDP-N-acetylmuramate  (cytosol)
   Genes: EFME1162_RS21785 or murB [WP_002287058.1]

56. UDP-N-acetylmuramoyl-L-alanine synthetase, EC 6.3.2.8
   L-alanine + ATP + UDP-N-acetylmuramate -> ADP + H+ + phosphate + UDP-N-acetylmuramoyl-L-alanine  (cytosol)
   Genes: EFME1162_RS12685

57. UDP-N-acetylmuramoyl-L-alanyl-D-glutamate synthetase, EC 6.3.2.9
   ATP + D-Glutamate + UDP-N-acetylmuramoyl-L-alanine -> ADP + H+ + phosphate + UDP-N-acetylmuramoyl-L-alanyl-D-glutamate  (cytosol)
   Genes: EFME1162_RS15020 or murD [WP_002286638.1]

58. UDP-N-acetylmuramoyl-L-alanyl-D-glutamate:L-lysine ligase
   ATP + L-lysine + UDP-N-acetylmuramoyl-L-alanyl-D-glutamate <-> ADP + H+ + phosphate + UDP-N-acetylmuramoyl-L-alanyl-alpha-D-glutamyl-L-lysine  (cytosol)
   Genes: E6A31_RS08000 [WP_002289886.1] or EFME1162_RS10015

59. UDP-N-acetylmuramoyl-L-alanyl-D-glutamyl-meso-2,6-diaminopimelate synthetase, EC 6.3.2.13
   meso-2,6-Diaminoheptanedioate + ATP + UDP-N-acetylmuramoyl-L-alanyl-D-glutamate -> ADP + H+ + phosphate + UDP-N-acetylmuramoyl-L-alanyl-D-gamma-glutamyl-meso-2,6-diaminopimelate  (cytosol)
   Genes: E6A31_RS09935 [WP_002294071.1]

60. UDP-N-acetylmuramoyl-L-alanyl-D-glutamyl-meso-2,6-diaminopimeloyl-D-alanyl-D-alanine synthetase, EC 6.3.2.15
   D-Alanyl-D-alanine + ATP + UDP-N-acetylmuramoyl-L-alanyl-D-gamma-glutamyl-meso-2,6-diaminopimelate -> ADP + H+ + phosphate + UDP-N-acetylmuramoyl-L-alanyl-D-glutamyl-meso-2,6-diaminopimeloyl-D-alanyl-D-alanine  (cytosol)
   Genes: E6A31_RS00925 [WP_002311357.1]

61. UDP-N-acetylmuramate:NADP+ oxidoreductase
   H+ + NADH + UDP-N-acetyl-3-O-(1-carboxyvinyl)-D-glucosamine -> NAD+ + UDP-N-acetylmuramate  (cytosol)
   Genes: murB [WP_002287058.1]

62. Undecaprenyl diphosphate synthase, EC 2.5.1.31
   Farnesyl diphosphate + 8 Isopentenyl diphosphate -> 8 Diphosphate + Undecaprenyl diphosphate  (cytosol)
   Genes: EFME1162_RS13835

Subsystem: Cell wall biosynthesis